One subsystem of GCA_002925905.1 (dienerlab/2026_strain_course), a genome-scale metabolic model of an organism or community that the file does not name: 16 reactions and 6 genes.

1. Propanoate:CoA ligase (AMP-forming), EC 6.2.1.17
   ATP + CoA + Propionate => PPi + H+ + AMP + Propionyl-CoA  (cytosol)
   Genes: PRDB01000001_1_579

2. Propanoyl-CoA:(acceptor) 2,3-oxidoreductase, EC 1.3.8.7
   2 H+ + FAD + Propionyl-CoA => Acrylyl-CoA + FADH2  (cytosol)

3. 3-Hydroxypropionyl-CoA hydro-lyase, EC 4.2.1.17
   3-Hydroxypropanoyl-CoA <=> H2O + Acrylyl-CoA  (cytosol)
   Genes: PRDB01000001_1_455 or PRDB01000007_1_8 or PRDB01000007_1_9 or PRDB01000009_1_36

4. Butanoyl-CoA:oxygen 2-oxidoreductase, EC 1.3.8.1
   FADH2 + Crotonyl-CoA => H+ + FAD + Butyryl-CoA  (cytosol)

5. ATP:propanoate adenylyltransferase, EC 6.2.1.17
   ATP + Propionate => PPi + Propionyladenylate  (cytosol)
   Genes: PRDB01000001_1_579

6. Propionyladenylate:CoA propionyltransferase, EC 6.2.1.17
   CoA + Propionyladenylate => H+ + AMP + Propionyl-CoA  (cytosol)
   Genes: PRDB01000001_1_579

7. 2-Methylpropanoyl-CoA:oxygen 2,3-oxidoreductase, EC 1.3.8.1
   O2 + 2 Isobutyryl-CoA => 2 H2O + 2 Methacrylyl-CoA  (cytosol)

8. rxn02261, EC 3.1.2.4
   H2O + 3-Hydroxypropanoyl-CoA => 2 H+ + CoA + Hydracrylic acid  (cytosol)
   Genes: PRDB01000007_1_8

9. 3-hydroxypropanoate:NAD+ oxidoreductase, EC 1.1.1.59
   NAD + Hydracrylic acid <=> H+ + NADH + 3-Oxopropanoate  (cytosol)
   Genes: PRDB01000008_1_182

10. L-Alanine:3-oxopropanoate aminotransferase, EC 2.6.1.18
   L-Alanine + 3-Oxopropanoate <=> Pyruvate + beta-Alanine  (cytosol)

11. L-Alanine:3-oxopropanoate aminotransferase, EC 2.6.1.18
   L-Alanine + 3-Oxo-2-methylpropanoate <=> Pyruvate + L-3-Amino-isobutyrate  (cytosol)

12. (S)-2-methylbutanoyl-CoA:oxygen 2,3-oxidoreductase, EC 1.3.8.1
   O2 + 2 2-Methylbutyryl-CoA => 2 H2O + 2 Tiglyl-CoA  (cytosol)

13. 3-Hydroxy-2-methylpropanoyl-CoA hydrolase, EC 3.1.2.4
   H2O + 3-Hydroxyisobutyryl-CoA => 2 H+ + CoA + 3-Hydroxyisobutyrate  (cytosol)
   Genes: PRDB01000007_1_8

14. Hexanoyl-CoA:(acceptor) 2,3-oxidoreductase, EC 1.3.8.7
   H+ + FAD + Hexanoyl-CoA <=> FADH2 + (2E)-Hexenoyl-CoA  (cytosol)

15. (S)-3-Hydroxyisobutyryl-CoA hydrolase, EC 3.1.2.4
   H2O + (S)-3-Hydroxyisobutyryl-CoA => H+ + CoA + 3-Hydroxyisobutyrate  (cytosol)
   Genes: PRDB01000007_1_8

16. 3-Hydroxy-2-methylpropanoyl-CoA hydrolase, EC 3.1.2.4
   H2O + 3-Hydroxyisobutyryl-CoA => 2 H+ + CoA + (2R)-3-hydroxy-2-methylpropanoate  (cytosol)
   Genes: PRDB01000007_1_8

Subsystem: beta-alanine biosynthesis II